# Cardiolipin Biosynthesis CL(18:1(9Z)/22:5(7Z,10Z,13Z,16Z,19Z)/16:1(9Z)/22:6(4Z,7Z,10Z,13Z,16Z,19Z)) (SMP0655125)

Organism: Rattus norvegicus
Category: Metabolite Pathway / Metabolic

## Description
Cardiolipin (CL) is an important component of the inner mitochondrial membrane where it constitutes about 20% of the total lipid composition. It is essential for the optimal function of numerous enzymes that are involved in mitochondrial energy metabolism (Wikipedia). Cardiolipin biosynthesis occurs mainly in the mitochondria, but there also exists an alternative synthesis route for CDP-diacylglycerol that takes place in the endoplasmic reticulum. This second route may supplement this pathway. All membrane-localized enzymes are coloured dark green in the image. First, dihydroxyacetone phosphate (or glycerone phosphate) from glycolysis is used by the cytosolic enzyme glycerol-3-phosphate dehydrogenase [NAD(+)] to synthesize sn-glycerol 3-phosphate. Second, the mitochondrial outer membrane enzyme glycerol-3-phosphate acyltransferase esterifies an acyl-group to the sn-1 position of sn-glycerol 3-phosphate to form 1-acyl-sn-glycerol 3-phosphate (lysophosphatidic acid or LPA). Third, the enzyme 1-acyl-sn-glycerol-3-phosphate acyltransferase converts LPA into phosphatidic acid (PA or 1,2-diacyl-sn-glycerol 3-phosphate) by esterifying an acyl-group to the sn-2 position of the glycerol backbone. PA is then transferred to the inner mitochondrial membrane to continue cardiolipin synthesis. Fourth, magnesium-dependent phosphatidate cytidylyltransferase catalyzes the conversion of PA into CDP-diacylglycerol. Fifth, CDP-diacylglycerol--glycerol-3-phosphate 3-phosphatidyltransferase synthesizes phosphatidylglycerophosphate (PGP). Sixth, phosphatidylglycerophosphatase and protein-tyrosine phosphatase dephosphorylates PGP to form phosphatidylglycerol (PG). Last, cardiolipin synthase catalyzes the synthesis of cardiolipin by transferring a phosphatidyl group from a second CDP-diacylglycerol to PG. It requires a divalent metal cation cofactor.

## References
PMID 15057822, PMID 22673903, PMID 15489334, PMID 15632090